A KEGG organism pathway
Organism: Granulosicoccus antarcticus (Prokaryotes > Bacteria > other Gammaproteobacteria > Granulosicoccus) (part 7 of 10)
Genes are placed on KEGG's reference pathway by orthology. The organism may not use every step.

Further reactions
Benzyl alcohol <=> Benzaldehyde. Benzyl alcohol + NAD+ <=> Benzaldehyde + NADH + H+ (R01763, EC 1.1.1.90). Catalysed by aryl-alcohol dehydrogenase: xylB_2.
L-Ornithine <=> D-Ornithine (R00672, EC 5.1.1.10). Catalysed by amino-acid racemase: IMCC3135_19175.
L-Arogenate <=> L-Phenylalanine. L-Arogenate <=> L-Phenylalanine + H2O + CO2 (R00691, EC 4.2.1.51, 4.2.1.91). Catalysed by cyclohexadienyl dehydratase: pheC; chorismate mutase / prephenate dehydratase: pheA.
UDP-glucuronate <=> UDP-D-xylose. UDP-glucuronate <=> UDP-D-xylose + CO2 (R01384, EC 4.1.1.35). Catalysed by UDP-glucuronate decarboxylase: IMCC3135_07625.
UDP-N,N'-diacetylbacillosamine <=> 2,4-Diacetamido-2,4,6-trideoxy-D-mannopyranose. UDP-N,N'-diacetylbacillosamine + H2O <=> UDP + 2,4-Diacetamido-2,4,6-trideoxy-D-mannopyranose (R10187, EC 3.2.1.184). Catalysed by GDP/UDP-N,N'-diacetylbacillosamine 2-epimerase (hydrolysing): IMCC3135_22690.
N-Acetyl-D-glucosamine <=> N-Acetyl-D-glucosamine 6-phosphate. ATP + N-Acetyl-D-glucosamine <=> ADP + N-Acetyl-D-glucosamine 6-phosphate (R01201, EC 2.7.1.59). Catalysed by N-acetylglucosamine kinase: nagK_2 (IMCC3135_21780).
Nitrate <=> Nitrite. Nitrate + Hydroquinone <=> Nitrite + Quinone + H2O (R09497, EC 1.7.5.1). Catalysed by nitrate reductase / nitrite oxidoreductase, alpha subunit: narZ; nitrate reductase / nitrite oxidoreductase, beta subunit: narH; nitrate reductase gamma subunit: narV.
Methanol <=> Formaldehyde. Methanol + 2 Ferricytochrome cL <=> Formaldehyde + 2 Ferrocytochrome cL + 2 H+ (R01146, EC 1.1.2.10). Catalysed by lanthanide-dependent methanol dehydrogenase: moxF (IMCC3135_00470).
Hexadecanoic acid <=> Palmitoyl-CoA. ATP + Hexadecanoic acid + CoA <=> AMP + Palmitoyl-CoA + Diphosphate (R01280, EC 6.2.1.3). Catalysed by long-chain-fatty-acid---CoA ligase: yhfT (IMCC3135_03540), lcfB_3 (IMCC3135_16820), IMCC3135_22020, IMCC3135_24465, fadD (IMCC3135_33195).
Ubiquinone + NADH + H+ => Ubiquinol + NAD+. Ubiquinone + NADH + H+ + 4 H+ <=> Ubiquinol + NAD+ + 4 H+ (R11945, EC 7.1.1.2). Catalysed by NADH-quinone oxidoreductase subunit A: ndhC (IMCC3135_11065); NADH-quinone oxidoreductase subunit B: nuoB (IMCC3135_11070); NADH-quinone oxidoreductase subunit C: nqo5 (IMCC3135_11075); NADH-quinone oxidoreductase subunit D: nuoD (IMCC3135_11080); NADH-quinone oxidoreductase subunit E: nqo2 (IMCC3135_11085); NADH-quinone oxidoreductase subunit F: nuoF (IMCC3135_11090); NADH-quinone oxidoreductase subunit G: nqo3 (IMCC3135_11095); NADH-quinone oxidoreductase subunit H: nuoH (IMCC3135_11100); NADH-quinone oxidoreductase subunit I: nuoI (IMCC3135_11105); NADH-quinone oxidoreductase subunit J: nuoJ (IMCC3135_11110); NADH-quinone oxidoreductase subunit K: nuoK (IMCC3135_11115); NADH-quinone oxidoreductase subunit L: nuoL (IMCC3135_11120); NADH-quinone oxidoreductase subunit M: nuoM (IMCC3135_11125); NADH-quinone oxidoreductase subunit N: nuoN (IMCC3135_11130).
D-Ribose 5-phosphate <=> 5-Phospho-alpha-D-ribose 1-diphosphate. ATP + D-Ribose 5-phosphate <=> AMP + 5-Phospho-alpha-D-ribose 1-diphosphate (R01049, EC 2.7.6.1). Catalysed by ribose-phosphate pyrophosphokinase: prs (IMCC3135_10700).
Thiosulfate <=> Sulfate. Thiosulfate + 5 H2O + 8 Ferricytochrome c <=> 2 Sulfate + 8 Ferrocytochrome c + 10 H+ (R10151). Catalysed by L-cysteine S-thiosulfotransferase: soxA_2 (IMCC3135_13770); S-sulfosulfanyl-L-cysteine sulfohydrolase: mggB (IMCC3135_13775); sulfane dehydrogenase subunit SoxC: IMCC3135_19365.
2-Oxoadipate <=> Glutaryl-CoA. 2-Oxoadipate + CoA + NAD+ <=> Glutaryl-CoA + CO2 + NADH + H+ (R01933, EC 1.2.1.-). Catalysed by dihydrolipoyl dehydrogenase: lpdA_1, lpdA_2, lpd; 2-oxoglutarate dehydrogenase E2 component (dihydrolipoamide succinyltransferase): sucB.
6-Deoxy-6-sulfo-D-fructose <=> 6-Deoxy-6-sulfo-D-fructose 1-phosphate. ATP + 6-Deoxy-6-sulfo-D-fructose <=> ADP + 6-Deoxy-6-sulfo-D-fructose 1-phosphate (R10970, EC 2.7.1.184). Catalysed by sulfofructose kinase: yihV (IMCC3135_32680).
Malonyl-[acyl-carrier protein] + Hexadecanoyl-[acp] <=> 3-Oxostearoyl-[acp]. Hexadecanoyl-[acp] + Malonyl-[acyl-carrier protein] <=> 3-Oxostearoyl-[acp] + Acyl-carrier protein + CO2 (R07762, EC 2.3.1.179, 2.3.1.41). Catalysed by 3-oxoacyl-[acyl-carrier-protein] synthase I: fabB_1, fabF_1, IMCC3135_33790, fabF_3; 3-oxoacyl-[acyl-carrier-protein] synthase II: fabF_2, fabB_2.
3-Oxostearoyl-[acp] <=> (3R)-3-Hydroxyoctadecanoyl-[acyl-carrier protein]. 3-Oxostearoyl-[acp] + NADPH + H+ <=> (3R)-3-Hydroxyoctadecanoyl-[acyl-carrier protein] + NADP+ (R07763, EC 1.1.1.100). Catalysed by 3-oxoacyl-[acyl-carrier protein] reductase: tsaC1_1, fabG_1, ped_1, fabG1_1, fabG2, fabG_2, ywfH, fabG_7, fabG_8.
(3R)-3-Hydroxyoctadecanoyl-[acyl-carrier protein] <=> (2E)-Octadecenoyl-[acp]. (3R)-3-Hydroxyoctadecanoyl-[acyl-carrier protein] <=> (2E)-Octadecenoyl-[acp] + H2O (R07764, EC 2.3.1.-, 4.2.1.-). Catalysed by 3-hydroxyacyl-[acyl-carrier-protein] dehydratase: fabZ.
(2E)-Octadecenoyl-[acp] <=> Octadecanoyl-[acyl-carrier protein]. (2E)-Octadecenoyl-[acp] + NADH + H+ <=> Octadecanoyl-[acyl-carrier protein] + NAD+ (R07765, EC 1.3.1.9). Catalysed by enoyl-[acyl-carrier protein] reductase I: fabI_1, fabI_2.
Octanoic acid <=> [Lipoyl-carrier protein E2]-N6-octanoyl-L-lysine. ATP + Octanoic acid + Lipoyl-carrier protein E2 <=> [Lipoyl-carrier protein E2]-N6-octanoyl-L-lysine + AMP + Diphosphate (R12429, EC 6.3.1.20). Catalysed by lipoate---protein ligase: lplA (IMCC3135_18605).
Retinol <=> Retinal. Retinol + NAD+ <=> Retinal + NADH + H+ (R02124, EC 1.1.1.1). Catalysed by S-(hydroxymethyl)glutathione dehydrogenase / alcohol dehydrogenase: flhA_2 (IMCC3135_23765); alcohol dehydrogenase, propanol-preferring: IMCC3135_32635.
CoA <=> Acyl-carrier protein. CoA + Apo-[acyl-carrier protein] <=> Adenosine 3',5'-bisphosphate + Acyl-carrier protein (R01625, EC 2.7.8.7). Catalysed by holo-[acyl-carrier protein] synthase: acpS (IMCC3135_11410).
Acyl-carrier protein <=> Pantetheine 4'-phosphate. Acyl-carrier protein + H2O <=> Pantetheine 4'-phosphate + Apo-[acyl-carrier protein] (R01623, EC 3.1.4.14). Catalysed by acyl carrier protein phosphodiesterase: acpH (IMCC3135_10650).
Pantetheine 4'-phosphate <=> Dephospho-CoA. Dephospho-CoA + H2O <=> Pantetheine 4'-phosphate + AMP (R03036, EC 3.6.1.9). Catalysed by nucleoside triphosphate diphosphatase: mazG (IMCC3135_01495).
Acetoacetyl-CoA <=> Acetoacetate. Succinyl-CoA + Acetoacetate <=> Succinate + Acetoacetyl-CoA (R00410, EC 2.8.3.5). Catalysed by 3-oxoacid CoA-transferase subunit A: scoA (IMCC3135_17455); 3-oxoacid CoA-transferase subunit B: scoB (IMCC3135_17450).
Acetoacetyl-CoA <=> (S)-3-Hydroxybutanoyl-CoA. (S)-3-Hydroxybutanoyl-CoA + NADP+ <=> Acetoacetyl-CoA + NADPH + H+ (R01976, EC 1.1.1.157). Catalysed by 3-hydroxybutyryl-CoA dehydrogenase: paaH, mmgB.
(S)-3-Hydroxybutanoyl-CoA <=> (R)-3-Hydroxybutanoyl-CoA (R03276, EC 5.1.2.3). Catalysed by 3-hydroxyacyl-CoA dehydrogenase / enoyl-CoA hydratase / 3-hydroxybutyryl-CoA epimerase: fadJ_1, fadJ_2; 3-hydroxyacyl-CoA dehydrogenase / enoyl-CoA hydratase / 3-hydroxybutyryl-CoA epimerase / enoyl-CoA isomerase: fadB_2.
(R)-3-Hydroxybutanoyl-CoA <=> Poly-beta-hydroxybutyrate. n (R)-3-Hydroxybutanoyl-CoA <=> Poly-beta-hydroxybutyrate + n CoA (R04254, EC 2.3.1.304). Catalysed by poly[(R)-3-hydroxyalkanoate] polymerase subunit PhaC: phbC_1 (IMCC3135_12585), phbC_2 (IMCC3135_23480), phbC_3 (IMCC3135_33995).
Propanoyl-CoA <=> Propanoyl phosphate. Propanoyl-CoA + Orthophosphate <=> Propanoyl phosphate + CoA (R00921, EC 2.3.1.8). Catalysed by phosphate acetyltransferase: pta_1, eutD, pta_2.
Methylmalonate <=> (R)-Methylmalonyl-CoA. Methylmalonate + CoA + ATP <=> (R)-Methylmalonyl-CoA + AMP + Diphosphate (R03383, EC 6.2.1.-). Catalysed by malonyl-CoA/methylmalonyl-CoA synthetase: lcfB_5 (IMCC3135_19245).
Propanoyl-CoA <=> 2-Methylacetoacetyl-CoA. Propanoyl-CoA + Acetyl-CoA <=> CoA + 2-Methylacetoacetyl-CoA (R00927, EC 2.3.1.16). Catalysed by acetyl-CoA acyltransferase: fadA_1, fadA_3.
2,5-Dichloro-4-oxohex-2-enedioate <=> 2,5-Dichloro-carboxymethylenebut-2-en-4-olide. 2,5-Dichloro-carboxymethylenebut-2-en-4-olide + H2O <=> 2,5-Dichloro-4-oxohex-2-enedioate (R06835, EC 3.1.1.45). Catalysed by carboxymethylenebutenolidase: clcD (IMCC3135_26085).
L-Glutamate <=> L-Glutamine. L-Glutamine + H2O <=> L-Glutamate + Ammonia (R00256, EC 3.5.1.2, 6.3.5.5). Catalysed by glutaminase: glsA (IMCC3135_03455); carbamoyl-phosphate synthase large subunit: carB; carbamoyl-phosphate synthase small subunit: carA_1.
L-Glutamate <=> D-Glutamate (R00260, EC 5.1.1.3). Catalysed by glutamate racemase: murI (IMCC3135_00325).
2-Oxoglutarate <=> L-Glutamate. 2 L-Glutamate + NADP+ <=> L-Glutamine + 2-Oxoglutarate + NADPH + H+ (R00114, EC 1.4.1.13). Catalysed by glutamate synthase (NADPH) large chain: gltB_1; glutamate synthase (NADPH) small chain: gltD.
L-Glutamate <=> (S)-1-Pyrroline-5-carboxylate. (S)-1-Pyrroline-5-carboxylate + NAD+ + 2 H2O <=> L-Glutamate + NADH + H+ (R00707, EC 1.2.1.88). Catalysed by RHH-type transcriptional regulator, proline utilization regulon repressor / proline dehydrogenase / delta 1-pyrroline-5-carboxylate dehydrogenase: putA_1, putA_2.
2-Oxoglutarate <=> L-Glutamate. L-Glutamate + NAD+ + H2O <=> 2-Oxoglutarate + Ammonia + NADH + H+ (R00243, EC 1.4.1.2). Catalysed by glutamate dehydrogenase: gdhB_3 (IMCC3135_27640).
Glyoxylate <=> Glycolate. Glycolate + NADP+ <=> Glyoxylate + NADPH + H+ (R00465, EC 1.1.1.79). Catalysed by glyoxylate/hydroxypyruvate reductase: ghrA_1, ghrA_2, ghrA_3.
(4R)-4-Hydroxy-2-oxoglutarate <=> L-erythro-4-Hydroxyglutamate. L-erythro-4-Hydroxyglutamate + 2-Oxoglutarate <=> (4R)-4-Hydroxy-2-oxoglutarate + L-Glutamate (R05052, EC 2.6.1.1). Catalysed by aspartate aminotransferase: IMCC3135_05675; aspartate aminotransferase: tyrB_1, tyrB_2.
L-erythro-4-Hydroxyglutamate <=> L-1-Pyrroline-3-hydroxy-5-carboxylate. L-1-Pyrroline-3-hydroxy-5-carboxylate + NAD+ + 2 H2O <=> L-erythro-4-Hydroxyglutamate + NADH + H+ (R04444, EC 1.2.1.88). Catalysed by RHH-type transcriptional regulator, proline utilization regulon repressor / proline dehydrogenase / delta 1-pyrroline-5-carboxylate dehydrogenase: putA_1, putA_2.
L-erythro-4-Hydroxyglutamate <=> L-1-Pyrroline-3-hydroxy-5-carboxylate. L-1-Pyrroline-3-hydroxy-5-carboxylate + NADP+ + 2 H2O <=> L-erythro-4-Hydroxyglutamate + NADPH + H+ (R04445, EC 1.2.1.88). Catalysed by RHH-type transcriptional regulator, proline utilization regulon repressor / proline dehydrogenase / delta 1-pyrroline-5-carboxylate dehydrogenase: putA_1, putA_2.
L-erythro-4-Hydroxyglutamate <=> L-4-Hydroxyglutamate semialdehyde. L-erythro-4-Hydroxyglutamate + NADH + H+ <=> L-4-Hydroxyglutamate semialdehyde + NAD+ + H2O (R05051, EC 1.2.1.88). Catalysed by RHH-type transcriptional regulator, proline utilization regulon repressor / proline dehydrogenase / delta 1-pyrroline-5-carboxylate dehydrogenase: putA_1, putA_2.
(4R)-4-Hydroxy-2-oxoglutarate <=> L-erythro-4-Hydroxyglutamate. D-Aspartate + (4R)-4-Hydroxy-2-oxoglutarate <=> Oxaloacetate + L-erythro-4-Hydroxyglutamate (R05053, EC 2.6.1.21). Catalysed by D-alanine transaminase: dat (IMCC3135_11360).
Glyoxylate <=> Glycolate. Glycolate + Acceptor <=> Glyoxylate + Reduced acceptor (R00476, EC 1.1.99.14). Catalysed by glycolate dehydrogenase FAD-linked subunit: IMCC3135_14385; glycolate dehydrogenase iron-sulfur subunit: lutA_3.
L-Serine + Glyoxylate <=> Glycine + Hydroxypyruvate. L-Serine + Pyruvate <=> Hydroxypyruvate + L-Alanine (R00585, EC 2.6.1.51). Catalysed by alanine-glyoxylate transaminase / serine-glyoxylate transaminase / serine-pyruvate transaminase: IMCC3135_03035, IMCC3135_14570.
Glycolaldehyde <=> Glycolate. Glycolaldehyde + NAD+ + H2O <=> Glycolate + NADH + H+ (R01333, EC 1.2.1.21). Catalysed by lactaldehyde dehydrogenase / glycolaldehyde dehydrogenase: vejAHGD (IMCC3135_04095), aldA_1 (IMCC3135_18070).
Pyridoxine <=> Pyridoxine phosphate. ATP + Pyridoxine <=> ADP + Pyridoxine phosphate (R01909, EC 2.7.1.35). Catalysed by pyridoxine kinase: pdxK (IMCC3135_13745).
Glycine <=> L-2-Amino-3-oxobutanoic acid. Acetyl-CoA + Glycine <=> CoA + L-2-Amino-3-oxobutanoic acid (R00371, EC 2.3.1.29). Catalysed by glycine C-acetyltransferase: kbl_1 (IMCC3135_16185), kbl_2 (IMCC3135_20040).
Glycine <=> L-Threonine. L-Threonine <=> Glycine + Acetaldehyde (R00751, EC 4.1.2.48). Catalysed by threonine aldolase: ltaE (IMCC3135_32210).
L-Threonine <=> L-2-Amino-3-oxobutanoic acid. L-Threonine + NAD+ <=> L-2-Amino-3-oxobutanoic acid + NADH + H+ (R01465, EC 1.1.1.103). Catalysed by threonine 3-dehydrogenase: tdh_2 (IMCC3135_16180), tdh_3 (IMCC3135_20035).
Ammonia <=> Carbamoyl phosphate. ATP + Ammonia + HCO3- <=> ADP + Carbamoyl phosphate + H2O (R00150, EC 2.7.2.2). Catalysed by carbamate kinase: arcC2 (IMCC3135_10905).
alpha-Aminopropiononitrile <=> Alanine. alpha-Aminopropiononitrile + 2 H2O <=> Alanine + Ammonia (R03542, EC 3.5.5.1). Catalysed by nitrilase: IMCC3135_05125, nitA (IMCC3135_18435).
gamma-Amino-gamma-cyanobutanoate <=> Glutamate. gamma-Amino-gamma-cyanobutanoate + 2 H2O <=> Glutamate + Ammonia (R01887, EC 3.5.5.1). Catalysed by nitrilase: IMCC3135_05125, nitA.
L-Aspartate <=> D-Aspartate (R00491, EC 5.1.1.13). Catalysed by aspartate racemase: IMCC3135_15845.
Acetate <=> Acetyl adenylate. ATP + Acetate <=> Diphosphate + Acetyl adenylate (R00316, EC 6.2.1.1). Catalysed by acetyl-CoA synthetase: acsA_1, acsA_3.
Acetyl adenylate <=> Acetyl-CoA. Acetyl adenylate + CoA <=> AMP + Acetyl-CoA (R00236, EC 6.2.1.1). Catalysed by acetyl-CoA synthetase: acsA_1, acsA_3.
Acetaldehyde <=> Acetate. Acetaldehyde + NAD+ + H2O <=> Acetate + NADH + H+ (R00710, EC 1.2.1.3). Catalysed by aldehyde dehydrogenase (NAD+): betB_3; alcohol / (R,R)-butanediol / aldehyde dehydrogenase: adh (IMCC3135_17820).
Acetaldehyde <=> Acetate. Acetaldehyde + NADP+ + H2O <=> Acetate + NADPH + H+ (R00711, EC 1.2.1.-). Catalysed by aldehyde dehydrogenase: ald1 (IMCC3135_12945).
alpha-D-Ribose 1-methylphosphonate 5-triphosphate <=> alpha-D-Ribose 1-methylphosphonate 5-phosphate. alpha-D-Ribose 1-methylphosphonate 5-triphosphate + H2O <=> alpha-D-Ribose 1-methylphosphonate 5-phosphate + Diphosphate (R10186, EC 3.6.1.63). Catalysed by alpha-D-ribose 1-methylphosphonate 5-triphosphate diphosphatase: phnM (IMCC3135_02125).
alpha-D-Ribose 1,2-cyclic phosphate 5-phosphate <=> D-Ribose 1,5-bisphosphate. alpha-D-Ribose 1,2-cyclic phosphate 5-phosphate + H2O <=> D-Ribose 1,5-bisphosphate (R10205, EC 3.1.4.55). Catalysed by phosphoribosyl 1,2-cyclic phosphate phosphodiesterase: rbn_3 (IMCC3135_21290).
(S)-Lactate <=> Lactoyl-CoA. Lactoyl-CoA + Propanoate <=> (S)-Lactate + Propanoyl-CoA (R01449, EC 2.8.3.1). Catalysed by propionate CoA-transferase: carA_2 (IMCC3135_17435).
(S)-Lactate <=> (R)-Lactate (R01450, EC 5.1.2.1). Catalysed by lactate racemase: IMCC3135_06230.
Methylglyoxal <=> Pyruvate. Methylglyoxal + NAD+ + H2O <=> Pyruvate + NADH + H+ (R00203, EC 1.2.1.22). Catalysed by lactaldehyde dehydrogenase / glycolaldehyde dehydrogenase: vejAHGD, aldA_1.
Pyruvate <=> Acetyl-CoA. Pyruvate + CoA + NAD+ <=> Acetyl-CoA + CO2 + NADH + H+ (R00209, EC 1.2.1.104). Catalysed by pyruvate dehydrogenase E1 component: aceE_1 (IMCC3135_11585), aceE_2 (IMCC3135_11735), aceE_3 (IMCC3135_18830), aceE_4 (IMCC3135_27090); dihydrolipoyl dehydrogenase: lpdA_1, lpdA_2, lpd; pyruvate dehydrogenase E2 component (dihydrolipoyllysine-residue acetyltransferase): aceF_1 (IMCC3135_11580), aceF_2 (IMCC3135_11740), aceF_3 (IMCC3135_27085).
Pyruvate <=> (S)-Lactate. (S)-Lactate + NAD+ <=> Pyruvate + NADH + H+ (R00703, EC 1.1.1.27). Catalysed by L-lactate dehydrogenase: ldh (IMCC3135_31445).
Pyruvate <=> (R)-Lactate. (R)-Lactate + NAD+ <=> Pyruvate + NADH + H+ (R00704, EC 1.1.1.28). Catalysed by D-lactate dehydrogenase (quinone): dld (IMCC3135_12505).
Pyruvate <=> L-Cysteine. L-Cysteine + H2O <=> Hydrogen sulfide + Pyruvate + Ammonia (R00782, EC 4.4.1.1, 4.4.1.13). Catalysed by cystathionine gamma-lyase: metB; cysteine-S-conjugate beta-lyase: metC_1; cysteine-S-conjugate beta-lyase: patB.
L-Cystine <=> Thiocysteine. L-Cystine + H2O <=> Pyruvate + Ammonia + Thiocysteine (R02408, EC 4.4.1.1, 4.4.1.13). Catalysed by cystathionine gamma-lyase: metB; cysteine-S-conjugate beta-lyase: metC_1; cysteine-S-conjugate beta-lyase: patB.
L-Cysteate <=> 3-Sulfopyruvate. L-Cysteate + 2-Oxoglutarate <=> 3-Sulfopyruvate + L-Glutamate (R02433, EC 2.6.1.1). Catalysed by aspartate aminotransferase: IMCC3135_05675; aspartate aminotransferase: tyrB_1, tyrB_2.
Pyruvate <=> D-Alanine. D-Alanine + 2-Oxoglutarate <=> Pyruvate + D-Glutamate (R01148, EC 2.6.1.21). Catalysed by D-alanine transaminase: dat.
D-Alanine <=> D-Alanyl-D-alanine. ATP + 2 D-Alanine <=> ADP + Orthophosphate + D-Alanyl-D-alanine (R01150, EC 6.3.2.4). Catalysed by D-alanine-D-alanine ligase: ddlB (IMCC3135_29170).
Pyruvate <=> D-Alanine. D-Amino acid + Pyruvate <=> 2-Oxo acid + D-Alanine (R01344, EC 2.6.1.21). Catalysed by D-alanine transaminase: dat.
Pyruvate <=> Mercaptopyruvate. Mercaptopyruvate + Thioredoxin <=> Hydrogen sulfide + Pyruvate + Thioredoxin disulfide (R03105, EC 2.8.1.2). Catalysed by thiosulfate/3-mercaptopyruvate sulfurtransferase: rhdA_1 (IMCC3135_03390), sseA (IMCC3135_12890), rhdA_2 (IMCC3135_21960).
L-Cysteine <=> D-Cysteine (R00903, EC 5.1.1.10). Catalysed by amino-acid racemase: IMCC3135_19175.
3-Sulfinylpyruvate <=> 3-Sulfino-L-alanine. 3-Sulfino-L-alanine + 2-Oxoglutarate <=> 3-Sulfinylpyruvate + L-Glutamate (R02619, EC 2.6.1.1). Catalysed by aspartate aminotransferase: IMCC3135_05675; aspartate aminotransferase: tyrB_1, tyrB_2.
L-Cysteine + [Enzyme]-cysteine <=> [Enzyme]-S-sulfanylcysteine. [Enzyme]-cysteine + L-Cysteine <=> [Enzyme]-S-sulfanylcysteine + L-Alanine (R07460, EC 2.8.1.7). Catalysed by cysteine desulfurase: iscS_1 (IMCC3135_25630).
3-Sulfino-L-alanine <=> Hypotaurine. 3-Sulfino-L-alanine <=> Hypotaurine + CO2 (R02466, EC 4.1.1.15). Catalysed by glutamate decarboxylase: gadA.
Taurine <=> L-Cysteate. L-Cysteate <=> Taurine + CO2 (R01682, EC 4.1.1.15). Catalysed by glutamate decarboxylase: gadA.
Sulfoacetaldehyde <=> Acetyl phosphate. Sulfoacetaldehyde + Orthophosphate <=> Acetyl phosphate + Sulfite (R05651, EC 2.3.3.15). Catalysed by sulfoacetaldehyde acetyltransferase: xsc_1 (IMCC3135_14880), xsc_2 (IMCC3135_19995).
Taurine <=> Sulfoacetaldehyde. Taurine + H2O + 2 Ferricytochrome c <=> Sulfoacetaldehyde + Ammonia + 2 Ferrocytochrome c + 2 H+ (R01685, EC 1.4.2.-). Catalysed by taurine dehydrogenase small subunit: IMCC3135_20210; taurine dehydrogenase large subunit: puuB_10 (IMCC3135_20215).
Taurine <=> Sulfoacetaldehyde. Taurine + Pyruvate <=> Sulfoacetaldehyde + L-Alanine (R05652, EC 2.6.1.77). Catalysed by taurine-pyruvate aminotransferase: tpa (IMCC3135_11690).
Pyruvate <=> (R)-Lactate. (R)-Lactate + Quinone <=> Pyruvate + Hydroquinone (R11591, EC 1.1.5.12). Catalysed by D-lactate dehydrogenase (quinone): dld.
Mercaptopyruvate <=> L-Cysteine. L-Cysteine + 2-Oxoglutarate <=> Mercaptopyruvate + Glutamate (R00896, EC 2.6.1.1). Catalysed by aspartate aminotransferase: IMCC3135_05675; aspartate aminotransferase: tyrB_1, tyrB_2.
Methylglyoxal <=> Hydroxyacetone. Methylglyoxal + NADH + H+ <=> Hydroxyacetone + NAD+ (R10718, EC 1.1.1.-). Catalysed by methylglyoxal reductase: yhdN_5 (IMCC3135_23310).
Phosphoenolpyruvate <=> Pyruvate. Nucleoside triphosphate + Pyruvate <=> NDP + Phosphoenolpyruvate (R02320, EC 2.7.1.40). Catalysed by pyruvate kinase: ttuE.
Glycine + Glyoxylate <=> D-erythro-3-Hydroxyaspartate. D-erythro-3-Hydroxyaspartate <=> Glycine + Glyoxylate (R09718, EC 4.1.3.41). Catalysed by 3-hydroxy-D-aspartate aldolase: dhaa (IMCC3135_14580).
D-erythro-3-Hydroxyaspartate <=> Iminoaspartate. D-erythro-3-Hydroxyaspartate <=> Iminoaspartate + H2O (R13464, EC 4.2.1.184). Catalysed by (3S)-3-hydroxy-D-aspartate dehydratase: psdht_1 (IMCC3135_14575).
L-Threonine <=> L-Threonine O-3-phosphate. L-Threonine + ATP <=> L-Threonine O-3-phosphate + ADP (R06531, EC 2.7.1.177). Catalysed by L-threonine kinase: pduX (IMCC3135_05635).
Glyoxylate <=> Glycolate. Glycolate + NAD+ <=> Glyoxylate + NADH + H+ (R00717, EC 1.1.1.29). Catalysed by glycerate dehydrogenase: hprA.
2-Oxoglutarate <=> Succinyl-CoA. 2-Oxoglutarate + CoA + NAD+ <=> Succinyl-CoA + CO2 + NADH + H+ (R08549, EC 1.2.1.105). Catalysed by 2-oxoglutarate dehydrogenase E1 component: sucA; dihydrolipoyl dehydrogenase: lpdA_1, lpdA_2, lpd; 2-oxoglutarate dehydrogenase E2 component (dihydrolipoamide succinyltransferase): sucB.
D-Glutamate <=> D-Glutamine. D-Glutamine + H2O <=> D-Glutamate + Ammonia (R01579, EC 3.5.1.2). Catalysed by glutaminase: glsA.
L-Glutamine <=> D-Glutamine (R00579, EC 5.1.1.10). Catalysed by amino-acid racemase: IMCC3135_19175.
Succinate semialdehyde <=> 2,4-Dihydroxyhept-2-enedioate. Succinate semialdehyde + Pyruvate <=> 2,4-Dihydroxyhept-2-enedioate (R01647, EC 4.1.2.52). Catalysed by 4-hydroxy-2-oxoheptanedioate aldolase: hpcH_2 (IMCC3135_15680), hpcH_3 (IMCC3135_16390).
2-Methylpropanoyl-CoA <=> 2-Methylprop-2-enoyl-CoA. 2-Methylpropanoyl-CoA + Acceptor <=> 2-Methylprop-2-enoyl-CoA + Reduced acceptor (R02661, EC 1.3.8.7). Catalysed by acyl-CoA dehydrogenase: acdA_2, bbsG.
2-Methylprop-2-enoyl-CoA <=> (S)-3-Hydroxyisobutyryl-CoA. 2-Methylprop-2-enoyl-CoA + H2O <=> (S)-3-Hydroxyisobutyryl-CoA (R04224, EC 4.2.1.17). Catalysed by 3-hydroxyacyl-CoA dehydrogenase / enoyl-CoA hydratase / 3-hydroxybutyryl-CoA epimerase: fadJ_1, fadJ_2; 3-hydroxyacyl-CoA dehydrogenase / enoyl-CoA hydratase / 3-hydroxybutyryl-CoA epimerase / enoyl-CoA isomerase: fadB_2.
(S)-3-Hydroxyisobutyrate <=> (S)-Methylmalonate semialdehyde. (S)-3-Hydroxyisobutyrate + NAD+ <=> (S)-Methylmalonate semialdehyde + NADH + H+ (R05066, EC 1.1.1.31). Catalysed by 3-hydroxyisobutyrate dehydrogenase: hgd_1 (IMCC3135_02755), mmsB_1 (IMCC3135_14025), mmsB_2 (IMCC3135_16615), hgd_3 (IMCC3135_30870).
(S)-Methylmalonate semialdehyde <=> Propanoyl-CoA. (S)-Methylmalonate semialdehyde + CoA + NAD+ <=> Propanoyl-CoA + CO2 + NADH + H+ (R00935, EC 1.2.1.27). Catalysed by malonate-semialdehyde dehydrogenase (acetylating) / methylmalonate-semialdehyde dehydrogenase: bauC_1, bauC_2, bauC_3, bauC_4.
(S)-Methylmalonate semialdehyde <=> Methylmalonate. (S)-Methylmalonate semialdehyde + NAD+ + H2O <=> Methylmalonate + NADH + H+ (R03869, EC 1.2.1.3). Catalysed by aldehyde dehydrogenase (NAD+): betB_3.
D-Phenylalanine <=> Phenylpyruvate. D-Phenylalanine + H2O + Quinone <=> Phenylpyruvate + Ammonia + Hydroquinone (R01374, EC 1.4.5.1). Catalysed by D-amino-acid dehydrogenase: dadA1_3 (IMCC3135_20275), dadA_2 (IMCC3135_30250), dadA_3 (IMCC3135_31500).
Phenylpyruvate <=> 2-Hydroxyphenylacetate. Phenylpyruvate + Oxygen <=> 2-Hydroxyphenylacetate + CO2 (R01372, EC 1.13.11.27). Catalysed by 4-hydroxyphenylpyruvate dioxygenase: hpd.
D-Phenylalanine <=> Phenylpyruvate. D-Phenylalanine + 2-Oxoglutarate <=> Phenylpyruvate + D-Glutamate (R01582, EC 2.6.1.21). Catalysed by D-alanine transaminase: dat.
2-Phenylacetamide <=> Phenylacetic acid. 2-Phenylacetamide + H2O <=> Phenylacetic acid + Ammonia (R02540, EC 3.5.1.4). Catalysed by amidase: amiB2 (IMCC3135_16085).
Phenylacetic acid <=> Phenylacetaldehyde. Phenylacetaldehyde + NAD+ + H2O <=> Phenylacetic acid + NADH + H+ (R02536, EC 1.2.1.39). Catalysed by phenylacetaldehyde dehydrogenase: feaB_1 (IMCC3135_14185).
Benzene-1,2,4-triol <=> 2-Maleylacetate. Benzene-1,2,4-triol + Oxygen <=> 2-Maleylacetate (R03891, EC 1.13.11.37). Catalysed by hydroxyquinol 1,2-dioxygenase: chqB (IMCC3135_30335).
Benzene-1,2,4-triol <=> 3-Hydroxy-cis,cis-muconate. Benzene-1,2,4-triol + Oxygen <=> 3-Hydroxy-cis,cis-muconate (R04061, EC 1.13.11.37). Catalysed by hydroxyquinol 1,2-dioxygenase: chqB.
3-Fumarylpyruvate <=> Fumarate + Pyruvate. 3-Fumarylpyruvate + H2O <=> Fumarate + Pyruvate (R01085, EC 3.7.1.20). Catalysed by fumarylpyruvate hydrolase: nagK_1 (IMCC3135_03420).
L-Phenylalanine <=> 2-Phenylacetamide. L-Phenylalanine + Oxygen <=> 2-Phenylacetamide + CO2 (R00698, EC 1.11.1.21). Catalysed by catalase-peroxidase: katG (IMCC3135_14320).
L-Phenylalanine <=> Phenethylamine. L-Phenylalanine <=> Phenethylamine + CO2 (R00699, EC 4.1.1.28). Catalysed by aromatic-L-amino-acid/L-tryptophan decarboxylase: ddc_1.
(S)-4-Hydroxymandelate <=> 4-Hydroxyphenylglyoxylate. (S)-4-Hydroxymandelate + Oxygen <=> 4-Hydroxyphenylglyoxylate + Hydrogen peroxide (R06633, EC 1.1.3.46). Catalysed by 4-hydroxymandelate oxidase: hmo (IMCC3135_25780).
4-Hydroxyphenylacetaldehyde <=> 4-Hydroxyphenylacetate. 4-Hydroxyphenylacetaldehyde + NAD+ + H2O <=> 4-Hydroxyphenylacetate + NADH + H+ (R02695, EC 1.2.1.39). Catalysed by phenylacetaldehyde dehydrogenase: feaB_1.
4-Hydroxyphenylacetate <=> 3,4-Dihydroxyphenylacetate. 4-Hydroxyphenylacetate + Oxygen + NADH + H+ <=> 3,4-Dihydroxyphenylacetate + NAD+ + H2O (R02698, EC 1.14.14.9). Catalysed by 4-hydroxyphenylacetate 3-hydroxylase, reductase component: IMCC3135_13305.
Mandelonitrile <=> Prunasin. Prunasin + H2O <=> Mandelonitrile + D-Glucose (R02558, EC 3.2.1.21). Catalysed by beta-glucosidase: bglA (IMCC3135_14705).
Prunasin <=> Amygdalin. Prunasin + D-Glucose <=> Amygdalin + H2O (R02985, EC 3.2.1.21). Catalysed by beta-glucosidase: bglA.
Quercetin <=> Isoquercitrin. Isoquercitrin + H2O <=> Quercetin + beta-D-Glucose (R13065, EC 3.2.1.21). Catalysed by beta-glucosidase: bglA.
4-Hydroxy-3-methoxy-benzaldehyde <=> Vanillate. 4-Hydroxy-3-methoxy-benzaldehyde + NAD+ + H2O <=> Vanillate + NADH + H+ (R05699, EC 1.2.1.67). Catalysed by vanillin dehydrogenase: vdh_2 (IMCC3135_15570).
4-Coumaryl alcohol <=> p-Hydroxyphenyl lignin (R04007, EC 1.11.1.21). Catalysed by catalase-peroxidase: katG.
Coniferyl alcohol <=> Guaiacyl lignin (R02596, EC 1.11.1.21). Catalysed by catalase-peroxidase: katG.
Sinapyl alcohol <=> Syringyl lignin (R03919, EC 1.11.1.21). Catalysed by catalase-peroxidase: katG.
Itaconate <=> Itaconyl-CoA. ATP + Itaconate + CoA <=> ADP + Orthophosphate + Itaconyl-CoA (R02404, EC 6.2.1.5). Catalysed by succinyl-CoA synthetase alpha subunit: sucD; succinyl-CoA synthetase beta subunit: sucC.
Glycerone phosphate <=> Methylglyoxal. Glycerone phosphate <=> Methylglyoxal + Orthophosphate (R01016, EC 4.2.3.3). Catalysed by methylglyoxal synthase: mgsA (IMCC3135_10465).
2-Deoxy-5-keto-D-gluconic acid 6-phosphate <=> 2-Deoxy-5-keto-D-gluconic acid. 2-Deoxy-5-keto-D-gluconic acid + ATP <=> 2-Deoxy-5-keto-D-gluconic acid 6-phosphate + ADP (R05661, EC 2.7.1.92). Catalysed by 5-dehydro-2-deoxygluconokinase: iolC_1 (IMCC3135_16515), iolC_2 (IMCC3135_21440).
D-Ribulose <=> Ribitol. Ribitol + NAD+ <=> D-Ribulose + NADH + H+ (R01895, EC 1.1.1.56). Catalysed by ribitol 2-dehydrogenase: rbtD (IMCC3135_30840).
GTP <=> GMP. GTP + H2O <=> GMP + Diphosphate (R00426, EC 3.6.1.9). Catalysed by nucleoside triphosphate diphosphatase: mazG.
GTP <=> Guanosine 3'-diphosphate 5'-triphosphate. ATP + GTP <=> AMP + Guanosine 3'-diphosphate 5'-triphosphate (R00429, EC 2.7.6.5). Catalysed by GTP pyrophosphokinase: relA (IMCC3135_26530).
GDP <=> GTP. GTP + Pyruvate <=> GDP + Phosphoenolpyruvate (R00430, EC 2.7.1.40). Catalysed by pyruvate kinase: ttuE.
GTP <=> 3',5'-Cyclic GMP. GTP <=> 3',5'-Cyclic GMP + Diphosphate (R00434, EC 4.6.1.1). Catalysed by adenylate cyclase: IMCC3135_23270, cyaA_6 (IMCC3135_24880).
Guanosine <=> Guanine. Guanosine + H2O <=> Guanine + D-Ribose (R01677, EC 3.2.2.1). Catalysed by purine nucleosidase: rihB_2 (IMCC3135_31495).
Xanthosine <=> Xanthine. Xanthosine + H2O <=> Xanthine + D-Ribose (R02143, EC 3.2.2.1). Catalysed by purine nucleosidase: rihB_2.
Xanthosine 5'-phosphate <=> Xanthosine. Xanthosine 5'-phosphate + H2O <=> Xanthosine + Orthophosphate (R02719, EC 3.1.3.5). Catalysed by 5'-nucleotidase: nagD; 5'/3'-nucleotidase: surE; 5'-nucleotidase / UDP-sugar diphosphatase: yfkN_2.
dGTP <=> dGMP. dGTP + H2O <=> dGMP + Diphosphate (R01855, EC 3.6.1.-). Catalysed by XTP/dITP diphosphohydrolase: rdgB (IMCC3135_01735).

This pathway is Metabolic pathways - Granulosicoccus antarcticus.
KEGG pathway gai01100
